Thiamine metabolism in Streptococcus mitis SK1073
Subsystem of AGORA2 Streptococcus mitis SK1073, a genome-scale metabolic model of Streptococcus mitis SK1073, version 2.01. It holds 9 reactions and 16 genes.

1. thiazole phosphate synthesis (THZPSN)
   ATP + L-cysteine + 1-deoxy-D-xylulose 5-phosphate + L-tyrosine => 4-Hydroxy-benzyl alcohol + 4-Methyl-5-(2-phosphoethyl)-thiazole + L-alanine + AMP + CO2 + H2O + H+ + Diphosphate  (cytosol)
   Genes: unknown gene and (WP_000887705.1 or HMPREF9958_RS12150 or WP_000639652.1 or KK076_RS05060) and unknown genes
   MetaNetX MNXR69971

2. thiamine-phosphate diphosphorylase (TMPPP), EC 2.5.1.3
   2-Methyl-4-amino-5-hydroxymethylpyrimidine diphosphate + 4-Methyl-5-(2-phosphoethyl)-thiazole + H+ => Diphosphate + Thiamin monophosphate  (cytosol)
   Genes: HMPREF9958_RS10905
   MetaNetX MNXR55960

3. thiamine-phosphate kinase (TMPK), EC 2.7.4.16
   ATP + Thiamin monophosphate => ADP + Thiamine diphosphate  (cytosol)
   Genes: HMPREF9958_RS05300 or WP_000562401.1

4. Thiamine-phosphate diphosphorylase (TMPPP_1)
   2-Methyl-4-amino-5-hydroxymethylpyrimidine diphosphate + 4-Methyl-5-[2-(phosphonooxy)ethyl]-1,3-thiazole-2-carboxylate + 2 H+ <=> CO2 + Diphosphate + Thiamin monophosphate  (cytosol)
   Genes: 1008452.3.1541_5.peg

5. Thiamin Pyrophosphokinase (Ec 2.7.6.2) (TMDPK)
   ATP + Thiamin => AMP + H+ + Thiamine diphosphate  (cytosol)
   Genes: HMPREF9958_RS06225
   KEGG R00619; MetaNetX MNXR104886

6. thiaminase (TMN), EC 3.5.99.2
   H2O + Thiamin => 4-Amino-5-hydroxymethyl-2-methylpyrimidine + 4-Methyl-5-(2-hydroxyethyl)-thiazole + H+  (cytosol)
   Genes: HMPREF9958_RS10920 or (WP_000864590.1 or HMPREF9958_RS11560)
   MetaNetX MNXR5106

7. hydroxymethylpyrimidine kinase (ATP) (HMPK1), EC 2.7.1.49
   4-Amino-5-hydroxymethyl-2-methylpyrimidine + ATP => 4-Amino-2-methyl-5-phosphomethylpyrimidine + ADP + H+  (cytosol)
   Genes: HMPREF9958_RS10900
   MetaNetX MNXR2985

8. phosphomethylpyrimidine kinase (PMPK), EC 2.7.4.7
   4-Amino-2-methyl-5-phosphomethylpyrimidine + ATP => 2-Methyl-4-amino-5-hydroxymethylpyrimidine diphosphate + ADP  (cytosol)
   Genes: 1008452.3.1540_18.peg
   MetaNetX MNXR69768

9. hydroxyethylthiazole kinase (HETZK), EC 2.7.1.50
   4-Methyl-5-(2-hydroxyethyl)-thiazole + ATP => 4-Methyl-5-(2-phosphoethyl)-thiazole + ADP + H+  (cytosol)
   Genes: HMPREF9958_RS10910 or WP_001155204.1
   MetaNetX MNXR2946

Genes: HMPREF9958_RS10910, WP_001155204.1, HMPREF9958_RS10900, 1008452.3.1540_18.peg, WP_000887705.1, HMPREF9958_RS12150, WP_000639652.1, KK076_RS05060, HMPREF9958_RS06225, HMPREF9958_RS10920, WP_000864590.1, HMPREF9958_RS11560, HMPREF9958_RS05300, WP_000562401.1, HMPREF9958_RS10905, 1008452.3.1541_5.peg